Generated by homology with MetaCyc database (JunGeng/Microbiota-D3): purine nucleobases degradation II (anaerobic)
Organism: Parabacteroides distasonis ATCC 8503
7 reactions and 8 genes.

1. guanine deaminase (GUANINE-DEAMINASE-RXN), EC 3.5.4.3
   guanine + H+ + H2O → ammonium + xanthine  (system)
   Genes: WP_005856879.1

2. serine hydroxymethyltransferase;5,10-methylenetetrahydrofolate:glycine hydroxymethyltransferase (GLYOHMETRANS-RXN), EC 2.1.2.1
   L-serine + H4PteGlun ⇌ glycine + (-)CH2H4folate + H2O  (system)
   Genes: glyA

3. NADP-dependent methylene tetrahydrofolate dehydrogenase;NADP+-dependent methylenetetrahydrofolate dehydrogenase;NADP-dependent methylenetetrahydrofolate dehydrogenase;5,10-methylenetetrahydrofolate:NADP+ oxidoreductase (METHYLENETHFDEHYDROG-NADP-RXN), EC 1.5.1.5
   (-)CH2H4folate + NADP+ ⇌ 5-10-METHENYL-THF-GLU-N + NADPH  (system)
   Genes: WP_009276546.1

4. methenyl tetrahydrofolate cyclohydrolase;methenyltetrahydrofolate cyclohydrolase;5,10-methenyltetrahydrofolate 5-hydrolase (decyclizing);5,10-methenyl-tetrahydropteroyl-[gamma-Glu] 5-hydrolase (decyclizing) (METHENYLTHFCYCLOHYDRO-RXN), EC 3.5.4.9
   5-10-METHENYL-THF-GLU-N + H2O ⇌ FORMYL-THF-GLU-N + H+  (system)
   Genes: WP_008772697.1 or WP_009276546.1

5. 2-iminopropanoate deaminase (RXN-15127), EC 3.5.99.10
   2-iminopropanoate + H2O → ammonium + pyruvate  (system)
   Genes: FQN59_RS00625

6. acetate kinase (ACETATEKIN-RXN), EC 2.7.2.1
   acetate + ATP ⇌ acetyl phosphate + ADP  (system)
   Genes: WP_005859304.1 or WP_005859763.1

7. phosphate acetyltransferase;phosphotransacetylase (PHOSACETYLTRANS-RXN), EC 2.3.1.8
   acetyl-CoA + phosphate ⇌ acetyl phosphate + CoA  (system)
   Genes: WP_009016811.1